Bacillus_subtilis_subsp._subtilis_str._168_SEED_model (yw595/SEED): Entner-Doudoroff Pathway
Organism: Bacillus subtilis subsp. subtilis str. 168
3 reactions and 3 genes.

- NAD + beta-D-Glucose ⇌ NADH + H+ + Gluconolactone in the cytosol. beta-D-Glucose:NAD+ 1-oxoreductase (EC 1.1.1.47), encoded by (peg.284) or (peg.394).
- NADP + beta-D-Glucose ⇌ NADPH + H+ + Gluconolactone in the cytosol. beta-D-Glucose:NADP+ 1-oxoreductase (EC 1.1.1.47), encoded by (peg.284) or (peg.394).
- H2O + Gluconolactone ⇌ H+ + GLCN in the cytosol. D-Glucono-1,5-lactone lactonohydrolase (EC 3.1.1.17), encoded by peg.3326.

Genes: peg.284, peg.394, peg.3326